Fatty acid biosynthesis in Sphingomonas sanxanigenens DSM 19645 = NX02
Subsystem of KBase model GCF_000512205.2, a genome-scale metabolic model of Sphingomonas sanxanigenens DSM 19645 = NX02. It holds 36 reactions and 66 genes.
The model file names no subsystems; reactions are grouped by the subsystem or pathway that their identifiers have in BiGG, VMH, KEGG or MetaCyc, so a group may be only a fragment of its pathway.

- NADPH + 2 H+ + But-2-enoyl-[acyl-carrier protein] → NADP + Butyryl-ACP in the cytosol. Butyryl-[acyl-carrier protein]:malonyl-CoA C-acyltransferase(decarboxylating, oxoacyl- and enoyl-reducing and thioester-hydrolysing) (EC 1.3.1.10), encoded by NX02_RS02885 and NX02_RS03690 and NX02_RS25640 and NX02_RS11685 and NX02_RS25660.
- Butyryl-ACP + Malonyl-acyl-carrierprotein- → CO2 + 3-Oxohexanoyl-[acp] + ACP in the cytosol. butyryl-[acyl-carrier protein]:malonyl-[acyl-carrier-protein] C-acyltransferase (decarboxylating) (EC 2.3.1.179, 2.3.1.180, 2.3.1.41), encoded by NX02_RS11000 and NX02_RS24600.
- NADP + D-3-Hydroxyhexanoyl-[acp] ⇌ NADPH + 3-Oxohexanoyl-[acp] in the cytosol. (3R)-3-Hydroxyhexanoyl-[acyl-carrier-protein]:NADP+ oxidoreductase (EC 1.1.1.100, 2.3.1.85, 2.3.1.86), encoded by NX02_RS14035 and NX02_RS17820 and NX02_RS12105 and NX02_RS05920 and NX02_RS01510 and NX02_RS14120 and NX02_RS12145 and NX02_RS10380 and NX02_RS04810 and NX02_RS12110 and NX02_RS27380 and NX02_RS17815 and NX02_RS18395 and NX02_RS13145 and NX02_RS04350 and NX02_RS09985 and NX02_RS07435 and NX02_RS06005 and NX02_RS07035 and NX02_RS22110 and NX02_RS11010 and NX02_RS16580 and NX02_RS21865 and NX02_RS15315 and NX02_RS17310 and NX02_RS01115 and NX02_RS03140 and NX02_RS08320 and NX02_RS05905 and NX02_RS01055 and NX02_RS21715 and NX02_RS07395 and NX02_RS03220.
- CoA + H+ + hexadecanoyl-acp ⇌ Palmitoyl-CoA + ACP in the cytosol. [Acyl-carrier-protein] acetyltransferase, encoded by NX02_RS15935 and NX02_RS11015.
- H+ + Malonyl-CoA + ACP ⇌ CoA + Malonyl-acyl-carrierprotein- in the cytosol. Malonyl-CoA:[acyl-carrier-protein] S-malonyltransferase (EC 2.3.1.39, 2.3.1.85, 2.3.1.86), encoded by NX02_RS15935 and NX02_RS11015.
- H+ + Hexanoyl-ACP + Malonyl-acyl-carrierprotein- → CO2 + 3-oxooctanoyl-acp + ACP in the cytosol. hexanoyl-[acyl-carrier protein]:malonyl-[acyl-carrier-protein] C-acyltransferase (decarboxylating) (EC 2.3.1.179, 2.3.1.180, 2.3.1.41), encoded by NX02_RS11000 and NX02_RS24600.
- NADP + (R)-3-Hydroxyoctanoyl-[acyl-carrier protein] ⇌ NADPH + H+ + 3-oxooctanoyl-acp in the cytosol. (3R)-3-Hydroxyoctanoyl-[acyl-carrier-protein]:NADP+ oxidoreductase (EC 1.1.1.100, 2.3.1.85, 2.3.1.86), encoded by NX02_RS14035 and NX02_RS17820 and NX02_RS12105 and NX02_RS05920 and NX02_RS01510 and NX02_RS14120 and NX02_RS12145 and NX02_RS12110 and NX02_RS04810 and NX02_RS10380 and NX02_RS27380 and NX02_RS17815 and NX02_RS18395 and NX02_RS13145 and NX02_RS04350 and NX02_RS09985 and NX02_RS07435 and NX02_RS06005 and NX02_RS07035 and NX02_RS22110 and NX02_RS11010 and NX02_RS16580 and NX02_RS21865 and NX02_RS15315 and NX02_RS17310 and NX02_RS01115 and NX02_RS03140 and NX02_RS01055 and NX02_RS05905 and NX02_RS08320 and NX02_RS21715 and NX02_RS07395 and NX02_RS03220.
- Acetyl-CoA + ACP ⇌ CoA + Acetyl-ACP in the cytosol. acetyl-CoA:[acyl-carrier-protein] S-acetyltransferase (EC 2.3.1.179, 2.3.1.180, 2.3.1.38), encoded by NX02_RS11000 and NX02_RS24600.
- Malonyl-acyl-carrierprotein- + Acetyl-ACP → CO2 + Acetoacetyl-ACP + ACP in the cytosol. Acyl-[acyl-carrier-protein]:malonyl-[acyl-carrier-protein] C-acyltransferase (decarboxylating) (EC 2.3.1.179, 2.3.1.180, 2.3.1.41), encoded by NX02_RS11000 and NX02_RS24600.
- NADP + (R)-3-Hydroxybutanoyl-[acyl-carrier protein] ⇌ NADPH + Acetoacetyl-ACP in the cytosol. (3R)-3-Hydroxybutanoyl-[acyl-carrier protein]:NADP+ oxidoreductase (EC 1.1.1.100, 2.3.1.85, 2.3.1.86), encoded by NX02_RS14035 and NX02_RS17820 and NX02_RS12105 and NX02_RS05920 and NX02_RS01510 and NX02_RS14120 and NX02_RS12145 and NX02_RS12110 and NX02_RS10380 and NX02_RS04810 and NX02_RS27380 and NX02_RS17815 and NX02_RS18395 and NX02_RS13145 and NX02_RS04350 and NX02_RS09985 and NX02_RS07435 and NX02_RS06005 and NX02_RS07035 and NX02_RS22110 and NX02_RS11010 and NX02_RS16580 and NX02_RS21865 and NX02_RS15315 and NX02_RS17310 and NX02_RS01115 and NX02_RS03140 and NX02_RS08320 and NX02_RS05905 and NX02_RS01055 and NX02_RS21715 and NX02_RS07395 and NX02_RS03220.
- Decanoyl-ACP + Malonyl-acyl-carrierprotein- → CO2 + 3-oxododecanoyl-acp + ACP in the cytosol. Decanoyl-[acyl-carrier protein]:malonyl-[acyl-carrier-protein] C-acyltransferase (decarboxylating) (EC 2.3.1.179, 2.3.1.180, 2.3.1.41), encoded by NX02_RS11000 and NX02_RS24600.
- NADP + D-3-Hydroxydodecanoyl-[acp] ⇌ NADPH + 3-oxododecanoyl-acp in the cytosol. (3R)-3-Hydroxydodecanoyl-[acyl-carrier-protein]:NADP+ oxidoreductase (EC 1.1.1.100, 2.3.1.85, 2.3.1.86), encoded by NX02_RS14035 and NX02_RS17820 and NX02_RS12105 and NX02_RS05920 and NX02_RS01510 and NX02_RS14120 and NX02_RS12145 and NX02_RS12110 and NX02_RS10380 and NX02_RS04810 and NX02_RS27380 and NX02_RS17815 and NX02_RS18395 and NX02_RS13145 and NX02_RS04350 and NX02_RS09985 and NX02_RS07435 and NX02_RS06005 and NX02_RS07035 and NX02_RS22110 and NX02_RS11010 and NX02_RS16580 and NX02_RS21865 and NX02_RS15315 and NX02_RS17310 and NX02_RS01115 and NX02_RS03140 and NX02_RS08320 and NX02_RS05905 and NX02_RS01055 and NX02_RS21715 and NX02_RS07395 and NX02_RS03220.
- Dodecanoyl-ACP + Malonyl-acyl-carrierprotein- → CO2 + 3-oxotetradecanoyl-acp + ACP in the cytosol. dodecanoyl-[acyl-carrier-protein]:malonyl-[acyl-carrier-protein] C-acyltransferase (decarboxylating) (EC 2.3.1.179, 2.3.1.180, 2.3.1.41), encoded by NX02_RS11000 and NX02_RS24600.
- NADP + HMA ⇌ NADPH + 3-oxotetradecanoyl-acp in the cytosol. (3R)-3-Hydroxytetradecanoyl-[acyl-carrier-protein]:NADP+ oxidoreductase (EC 1.1.1.100, 2.3.1.85, 2.3.1.86), encoded by NX02_RS14035 and NX02_RS17820 and NX02_RS12105 and NX02_RS05920 and NX02_RS01510 and NX02_RS14120 and NX02_RS12145 and NX02_RS10380 and NX02_RS04810 and NX02_RS12110 and NX02_RS27380 and NX02_RS17815 and NX02_RS18395 and NX02_RS13145 and NX02_RS04350 and NX02_RS09985 and NX02_RS07435 and NX02_RS06005 and NX02_RS07035 and NX02_RS22110 and NX02_RS11010 and NX02_RS16580 and NX02_RS21865 and NX02_RS15315 and NX02_RS17310 and NX02_RS01115 and NX02_RS03140 and NX02_RS08320 and NX02_RS05905 and NX02_RS01055 and NX02_RS21715 and NX02_RS07395 and NX02_RS03220.
- Myristoyl-ACP + Malonyl-acyl-carrierprotein- → CO2 + 3-oxohexadecanoyl-acp + ACP in the cytosol. Tetradecanoyl-[acyl-carrier protein]:malonyl-[acyl-carrier-protein] C-acyltransferase (decarboxylating) (EC 2.3.1.179, 2.3.1.180, 2.3.1.41), encoded by NX02_RS11000 and NX02_RS24600.
- NADP + R-3-hydroxypalmitoyl-acyl-carrierprotein- ⇌ NADPH + 3-oxohexadecanoyl-acp in the cytosol. (3R)-3-Hydroxypalmitoyl-[acyl-carrier-protein]:NADP+ oxidoreductase (EC 1.1.1.100, 2.3.1.85, 2.3.1.86), encoded by NX02_RS14035 and NX02_RS17820 and NX02_RS12105 and NX02_RS05920 and NX02_RS01510 and NX02_RS14120 and NX02_RS12145 and NX02_RS04810 and NX02_RS12110 and NX02_RS10380 and NX02_RS27380 and NX02_RS17815 and NX02_RS18395 and NX02_RS13145 and NX02_RS04350 and NX02_RS09985 and NX02_RS07435 and NX02_RS06005 and NX02_RS07035 and NX02_RS22110 and NX02_RS11010 and NX02_RS16580 and NX02_RS21865 and NX02_RS15315 and NX02_RS17310 and NX02_RS01115 and NX02_RS03140 and NX02_RS08320 and NX02_RS01055 and NX02_RS05905 and NX02_RS21715 and NX02_RS07395 and NX02_RS03220.
- Octanoyl-ACP + Malonyl-acyl-carrierprotein- → CO2 + 3-oxodecanoyl-acp + ACP in the cytosol. Octanoyl-[acyl-carrier protein]:malonyl-[acyl-carrier-protein] C-acyltransferase (decarboxylating) (EC 2.3.1.179, 2.3.1.180, 2.3.1.41), encoded by NX02_RS11000 and NX02_RS24600.
- NADP + (R)-3-Hydroxydecanoyl-[acyl-carrier protein] ⇌ NADPH + H+ + 3-oxodecanoyl-acp in the cytosol. (3R)-3-Hydroxydecanoyl-[acyl-carrier-protein]:NADP+ oxidoreductase (EC 1.1.1.100, 2.3.1.85, 2.3.1.86), encoded by NX02_RS14035 and NX02_RS17820 and NX02_RS12105 and NX02_RS05920 and NX02_RS01510 and NX02_RS14120 and NX02_RS12145 and NX02_RS04810 and NX02_RS12110 and NX02_RS10380 and NX02_RS27380 and NX02_RS17815 and NX02_RS18395 and NX02_RS13145 and NX02_RS04350 and NX02_RS09985 and NX02_RS07435 and NX02_RS07035 and NX02_RS06005 and NX02_RS22110 and NX02_RS11010 and NX02_RS16580 and NX02_RS21865 and NX02_RS15315 and NX02_RS17310 and NX02_RS01115 and NX02_RS03140 and NX02_RS01055 and NX02_RS08320 and NX02_RS05905 and NX02_RS21715 and NX02_RS07395 and NX02_RS03220.
- ATP + H2CO3 + Holo-[carboxylase] ⇌ ADP + Phosphate + H+ + Carboxybiotin-carboxyl-carrier protein in the cytosol. biotin-carboxyl-carrier-protein:carbon-dioxide ligase (ADP-forming) (EC 6.3.4.14), encoded by NX02_RS06310 and NX02_RS06315.
- NADH + 2 H+ + (2E)-Dodecenoyl-[acp] → NAD + Dodecanoyl-ACP in the cytosol. Dodecanoyl-[acyl-carrier protein]:malonyl-CoA C-acyltransferase(decarboxylating, oxoacyl- and enoyl-reducing) (EC 1.3.1.9, 2.3.1.86), encoded by NX02_RS02540 and NX02_RS02140 and NX02_RS07410 and NX02_RS20035 and NX02_RS26435 and NX02_RS09055.
- NADPH + 2 H+ + (2E)-Tetradecenoyl-[acp] → NADP + Myristoyl-ACP in the cytosol. Tetradecanoyl-[acyl-carrier protein]:malonyl-CoA C-acyltransferase(decarboxylating, oxoacyl- and enoyl-reducing and thioester-hydrolysing) (EC 1.3.1.10, 2.3.1.85), encoded by NX02_RS02885 and NX02_RS03690 and NX02_RS25640 and NX02_RS11685 and NX02_RS25660.
- NADH + 2 H+ + (2E)-Decenoyl-[acp] → NAD + Decanoyl-ACP in the cytosol. Decanoyl-[acyl-carrier protein]:malonyl-CoA C-acyltransferase(decarboxylating, oxoacyl- and enoyl-reducing) (EC 1.3.1.9, 2.3.1.86), encoded by NX02_RS02540 and NX02_RS02140 and NX02_RS07410 and NX02_RS20035 and NX02_RS26435 and NX02_RS09055.
- NADPH + 2 H+ + (2E)-Decenoyl-[acp] → NADP + Decanoyl-ACP in the cytosol. Decanoyl-[acyl-carrier protein]:malonyl-CoA C-acyltransferase(decarboxylating, oxoacyl- and enoyl-reducing and thioester-hydrolysing) (EC 1.3.1.10, 2.3.1.85), encoded by NX02_RS02885 and NX02_RS03690 and NX02_RS11685 and NX02_RS25640 and NX02_RS25660.
- NADH + 2 H+ + But-2-enoyl-[acyl-carrier protein] → NAD + Butyryl-ACP in the cytosol. Butyryl-[acyl-carrier protein]:malonyl-CoA C-acyltransferase(decarboxylating, oxoacyl- and enoyl-reducing) (EC 1.3.1.9, 2.3.1.86), encoded by NX02_RS02540 and NX02_RS02140 and NX02_RS07410 and NX02_RS20035 and NX02_RS26435 and NX02_RS09055.
- NADH + H+ + (2E)-Octadecenoyl-[acp] ⇌ NAD + Stearoyl-[acyl-carrier protein] in the cytosol. rxn07579 (EC 1.3.1.-, 1.3.1.9), encoded by NX02_RS02540 and NX02_RS02140 and NX02_RS07410 and NX02_RS20035 and NX02_RS26435 and NX02_RS09055.
- ATP + CoA + hexadecenoate → PPi + AMP + Hexadecenoyl-CoA in the cytosol. fatty-acid--CoA ligase (hexadecenoate), peroxisomal, encoded by NX02_RS16040 and NX02_RS06010 and NX02_RS25290 and NX02_RS27180 and NX02_RS18365 and NX02_RS19860 and NX02_RS04485 and NX02_RS14015 and NX02_RS01595 and NX02_RS16340 and NX02_RS18045 and NX02_RS23705 and NX02_RS26420 and NX02_RS02225 and NX02_RS12645.
- NADPH + H+ + (2E)-Hexenoyl-[acp] → NADP + Hexanoyl-ACP in the cytosol. Hexanoyl-[acyl-carrier protein]:oxoacyl- and enoyl-reducing and thioester-hydrolysing) (EC 1.3.1.10, 1.3.1.39, 2.3.1.85), encoded by NX02_RS02885 and NX02_RS03690 and NX02_RS25640 and NX02_RS11685 and NX02_RS25660.
- NADH + H+ + (2E)-Octenoyl-[acp] → NAD + Octanoyl-ACP in the cytosol. Octanoyl-[acyl-carrier protein]:malonyl-CoA C-acyltransferase(decarboxylating, oxoacyl- and enoyl-reducing) (EC 1.3.1.9, 2.3.1.86), encoded by NX02_RS02540 and NX02_RS02140 and NX02_RS07410 and NX02_RS20035 and NX02_RS26435 and NX02_RS09055.
- ATP + CoA + Palmitate → PPi + AMP + H+ + Palmitoyl-CoA in the cytosol. Palmitate:CoA ligase (AMP-forming) (EC 6.2.1.3), encoded by NX02_RS16040 and NX02_RS06010 and NX02_RS25290 and NX02_RS27180 and NX02_RS23705 and NX02_RS18365 and NX02_RS19860 and NX02_RS04485 and NX02_RS14015 and NX02_RS01595 and NX02_RS16340 and NX02_RS18045 and NX02_RS12645 and NX02_RS26420 and NX02_RS02225.
- NADPH + H+ + (2E)-Hexadecenoyl-[acp] → NADP + hexadecanoyl-acp in the cytosol. Hexadecanoyl-[acyl-carrier protein:malonyl-CoA C-acyltransferase(decarboxylating, oxoacyl- and enoyl-reducing and thioester-hydrolysing) (EC 1.3.1.10, 2.3.1.85), encoded by NX02_RS02885 and NX02_RS03690 and NX02_RS25640 and NX02_RS11685 and NX02_RS25660.
- ATP + Acetyl-CoA + H2CO3 ⇌ ADP + Phosphate + H+ + Malonyl-CoA in the cytosol. Acetyl-CoA:carbon-dioxide ligase (ADP-forming) (EC 6.4.1.2), encoded by NX02_RS21355.
- NADPH + 2 H+ + (2E)-Dodecenoyl-[acp] → NADP + Dodecanoyl-ACP in the cytosol. Dodecanoyl-[acyl-carrier protein]: malonyl-CoA C-acyltransferase(decarboxylating, oxoacyl- and enoyl-reducing and thioester-hydrolysing) (EC 1.3.1.10, 1.3.1.39, 2.3.1.85), encoded by NX02_RS02885 and NX02_RS03690 and NX02_RS25640 and NX02_RS11685 and NX02_RS25660.
- NADH + H+ + (2E)-Hexadecenoyl-[acp] → NAD + hexadecanoyl-acp in the cytosol. Hexadecanoyl-[acyl-carrier protein]:malonyl-CoA C-acyltransferase(decarboxylating, oxoacyl- and enoyl-reducing) (EC 1.3.1.9, 2.3.1.86), encoded by NX02_RS02540 and NX02_RS02140 and NX02_RS07410 and NX02_RS20035 and NX02_RS26435 and NX02_RS09055.
- NADH + 2 H+ + (2E)-Tetradecenoyl-[acp] → NAD + Myristoyl-ACP in the cytosol. Tetradecanoyl-[acyl-carrier protein]:malonyl-CoA C-acyltransferase(decarboxylating, oxoacyl- and enoyl-reducing) (EC 1.3.1.9, 2.3.1.86), encoded by NX02_RS02540 and NX02_RS02140 and NX02_RS07410 and NX02_RS20035 and NX02_RS26435 and NX02_RS09055.
- NADPH + H+ + (2E)-Octenoyl-[acp] → NADP + Octanoyl-ACP in the cytosol. Octanoyl-[acyl-carrier protein]:malonyl-CoA C-acyltransferase(decarboxylating, oxoacyl- and enoyl-reducing and thioester-hydrolysing) (EC 1.3.1.10, 1.3.1.39, 2.3.1.85), encoded by NX02_RS02885 and NX02_RS03690 and NX02_RS25640 and NX02_RS11685 and NX02_RS25660.
- NADH + H+ + (2E)-Hexenoyl-[acp] → NAD + Hexanoyl-ACP in the cytosol. Hexanoyl-[acyl-carrier protein]:malonyl-CoA C-acyltransferase(decarboxylating, oxoacyl- and enoyl-reducing) (EC 1.3.1.9, 2.3.1.86), encoded by NX02_RS02540 and NX02_RS02140 and NX02_RS07410 and NX02_RS20035 and NX02_RS26435 and NX02_RS09055.

Genes: NX02_RS02885, NX02_RS03690, NX02_RS25640, NX02_RS11685, NX02_RS25660, NX02_RS11000, NX02_RS24600, NX02_RS06310, NX02_RS06315, NX02_RS02540, NX02_RS02140, NX02_RS07410, NX02_RS20035, NX02_RS26435, NX02_RS09055, NX02_RS15935, NX02_RS11015, NX02_RS14035, NX02_RS17820, NX02_RS12105, NX02_RS05920, NX02_RS01510, NX02_RS14120, NX02_RS12145, NX02_RS04810, NX02_RS12110, NX02_RS10380, NX02_RS27380, NX02_RS17815, NX02_RS18395, NX02_RS13145, NX02_RS04350, NX02_RS09985, NX02_RS07435, NX02_RS06005, NX02_RS07035, NX02_RS22110, NX02_RS11010, NX02_RS16580, NX02_RS21865, NX02_RS15315, NX02_RS17310, NX02_RS01115, NX02_RS03140, NX02_RS08320, NX02_RS01055, NX02_RS05905, NX02_RS21715, NX02_RS07395, NX02_RS03220, NX02_RS16040, NX02_RS06010, NX02_RS25290, NX02_RS27180, NX02_RS18365, NX02_RS19860, NX02_RS04485, NX02_RS14015, NX02_RS01595, NX02_RS16340, NX02_RS18045, NX02_RS23705, NX02_RS26420, NX02_RS02225, NX02_RS12645, NX02_RS21355